One subsystem of AGORA2 Bacillus cereus VD214, a genome-scale metabolic model of Bacillus cereus VD214, version 2.01: 3 reactions and 27 genes.

1. Glycodeoxycholate hydrolysis by bile salt hydrolase (EC 3.5.1.24)
   Glycodeoxycholic Acid + H2O => deoxycholic acid + Glycine + H+  (extracellular space)
   Genes: IKI_RS14985 or IKI_RS12810 or WP_000540675.1 or WP_000472905.1 or WP_001181408.1 or WP_016091249.1 or IKI_RS26805 or WP_000874076.1 or WP_016126282.1 or WP_033667878.1 or WP_000402959.1 or IKI_RS10300 or IKI_RS23280 or IKI_RS08235 or WP_000499464.1 or WP_000135303.1 or IKI_RS02395 or IKI_RS08515 or IKI_RS23475 or IKI_RS15485 or IKI_RS20745 or WP_001240651.1 or IKI_RS15385 or IKI_RS10295 or WP_000716771.1

2. rxn03289
   3alpha,7alpha,12alpha,24-Tetrahydroxy-5beta-cholestanoyl-CoA + NAD+ <=> 3alpha,7alpha,12alpha-trihydroxy-24-oxo-5beta-cholestan-26-oyl-CoA(4-) + H+ + NADH  (cytosol)
   Genes: WP_000486372.1 or IKI_RS22300

3. Taurodeoxycholate hydrolysis by bile salt hydrolase (EC 3.5.1.24)
   H2O + Taurodeoxycholic acid => deoxycholic acid + Taurine  (extracellular space)
   Genes: WP_016126282.1 or WP_033667878.1 or IKI_RS08235 or IKI_RS10300 or WP_000402959.1 or IKI_RS23280 or IKI_RS12810 or WP_000540675.1 or IKI_RS14985 or WP_016091249.1 or WP_000874076.1 or IKI_RS26805 or WP_000472905.1 or WP_001181408.1 or IKI_RS10295 or WP_000716771.1 or WP_001240651.1 or IKI_RS15385 or WP_000135303.1 or WP_000499464.1 or IKI_RS02395 or IKI_RS08515 or IKI_RS15485 or IKI_RS20745 or IKI_RS23475

Genes: IKI_RS14985, IKI_RS12810, WP_000540675.1, WP_000472905.1, WP_001181408.1, WP_016091249.1, IKI_RS26805, WP_000874076.1, WP_016126282.1, WP_033667878.1, WP_000402959.1, IKI_RS10300, IKI_RS23280, IKI_RS08235, WP_000499464.1, WP_000135303.1, IKI_RS02395, IKI_RS08515, IKI_RS23475, IKI_RS15485, IKI_RS20745, WP_001240651.1, IKI_RS15385, IKI_RS10295, WP_000716771.1, WP_000486372.1, IKI_RS22300

Subsystem: Bile acid metabolism